# Metabolic pathways - Breviolum minutum Mf 1.05b.01 (Symbiodinium minutum Mf 1.05b.01) (part 3 of 7)
KEGG pathway smin01100
Organism: Breviolum minutum Mf 1.05b.01 (Symbiodinium minutum Mf 1.05b.01) (Eukaryotes > Eukaryota > Sar > Alveolata)
The steps and any description are KEGG's general ones. This genome's genes are matched to them by orthology.

## Ornithine biosynthesis, glutamate => ornithine (module M00028, partly present)
5) N-Acetylornithine <=> L-Ornithine. N-Acetylornithine + H2O <=> Acetate + L-Ornithine (R00669, EC 3.5.1.14, 3.5.1.16). Catalysed by acetylornithine deacetylase: symbB.v1.2.005807.t1 (v1.2.005807.t1); aminoacylase: symbB.v1.2.025325.t1 (v1.2.025325.t1). Alternatively: N-Acetylornithine + L-Glutamate <=> L-Ornithine + N-Acetyl-L-glutamate (R02282, EC 2.3.1.35). Catalysed by glutamate N-acetyltransferase / amino-acid N-acetyltransferase: symbB.v1.2.009425.t1.

## Sphingosine biosynthesis (module M00099, partly present)
1) Palmitoyl-CoA <=> 3-Dehydrosphinganine. Reaction R01281. No gene is listed for this step.
2) 3-Dehydrosphinganine <=> Sphinganine. Sphinganine + NADP+ <=> 3-Dehydrosphinganine + NADPH + H+ (R02978, EC 1.1.1.102). Catalysed by 3-dehydrosphinganine reductase: symbB.v1.2.033157.t1 (v1.2.033157.t1).
3) Sphinganine <=> Dihydroceramide. Acyl-CoA + Sphinganine <=> CoA + Dihydroceramide (R06517, EC 2.3.1.291). Catalysed by sphingoid base N-palmitoyltransferase: symbB.v1.2.016704.t1 (v1.2.016704.t1), symbB.v1.2.016704.t2 (v1.2.016704.t2).
4) Dihydroceramide <=> N-Acylsphingosine. Dihydroceramide + 2 Ferrocytochrome b5 + Oxygen + 2 H+ <=> N-Acylsphingosine + 2 Ferricytochrome b5 + 2 H2O (R06519, EC 1.14.19.17). Catalysed by sphingolipid 4-desaturase/C4-monooxygenase: symbB.v1.2.004853.t1 (v1.2.004853.t1).
5) N-Acylsphingosine <=> Sphingosine. N-Acylsphingosine + H2O <=> Fatty acid + Sphingosine (R01494, EC 3.5.1.23). Catalysed by alkaline ceramidase: symbB.v1.2.026996.t1 (v1.2.026996.t1); neutral ceramidase: symbB.v1.2.026056.t1 (v1.2.026056.t1).

## beta-Oxidation, peroxisome, VLCFA (module M00861, partly present)
1) (6Z,9Z,12Z,15Z,18Z,21Z)-Tetracosahexaenoyl-CoA => (2E,6Z,9Z,12Z,15Z,18Z,21Z)-Tetracosaheptaenoyl-CoA. (6Z,9Z,12Z,15Z,18Z,21Z)-Tetracosahexaenoyl-CoA + Oxygen <=> (2E,6Z,9Z,12Z,15Z,18Z,21Z)-Tetracosaheptaenoyl-CoA + Hydrogen peroxide (R07934, EC 1.3.3.6). Catalysed by acyl-CoA oxidase: symbB.v1.2.019398.t1, symbB.v1.2.034764.t1, symbB.v1.2.034764.t2.
2) (2E,6Z,9Z,12Z,15Z,18Z,21Z)-Tetracosaheptaenoyl-CoA => (3R,6Z,9Z,12Z,15Z,18Z,21Z)-3-Hydroxytetracosahexaenoyl-CoA. Reaction R07935. No gene is listed for this step.
3) (3R,6Z,9Z,12Z,15Z,18Z,21Z)-3-Hydroxytetracosahexaenoyl-CoA => (6Z,9Z,12Z,15Z,18Z,21Z)-3-Oxotetracosahexaenoyl-CoA. Reaction R07936. No gene is listed for this step.
4) (6Z,9Z,12Z,15Z,18Z,21Z)-3-Oxotetracosahexaenoyl-CoA => (4Z,7Z,10Z,13Z,16Z,19Z)-Docosahexaenoyl-CoA. (4Z,7Z,10Z,13Z,16Z,19Z)-Docosahexaenoyl-CoA + Acetyl-CoA <=> CoA + (6Z,9Z,12Z,15Z,18Z,21Z)-3-Oxotetracosahexaenoyl-CoA (R07937, EC 2.3.1.16). Catalysed by acetyl-CoA acyltransferase 1: symbB.v1.2.036595.t1, symbB.v1.2.036596.t1, symbB.v1.2.036597.t1.
5) New starting compound: (6Z,9Z,12Z,15Z,18Z)-Tetracosapentaenoyl-CoA => (2E,6Z,9Z,12Z,15Z,18Z)-Tetracosahexaenoyl-CoA. (6Z,9Z,12Z,15Z,18Z)-Tetracosapentaenoyl-CoA + Oxygen <=> (2E,6Z,9Z,12Z,15Z,18Z)-Tetracosahexaenoyl-CoA + Hydrogen peroxide (R07950, EC 1.3.3.6). Catalysed by acyl-CoA oxidase: symbB.v1.2.019398.t1, symbB.v1.2.034764.t1, symbB.v1.2.034764.t2.
6) (2E,6Z,9Z,12Z,15Z,18Z)-Tetracosahexaenoyl-CoA => (3R,6Z,9Z,12Z,15Z,18Z)-3-Hydroxytetracosapentaenoyl-CoA. Reaction R07951. No gene is listed for this step.
7) (3R,6Z,9Z,12Z,15Z,18Z)-3-Hydroxytetracosapentaenoyl-CoA => (6Z,9Z,12Z,15Z,18Z)-3-Oxotetracosapentaenoyl-CoA. Reaction R07952. No gene is listed for this step.
8) (6Z,9Z,12Z,15Z,18Z)-3-Oxotetracosapentaenoyl-CoA => (4Z,7Z,10Z,13Z,16Z)-Docosapentaenoyl-CoA. (4Z,7Z,10Z,13Z,16Z)-Docosapentaenoyl-CoA + Acetyl-CoA <=> CoA + (6Z,9Z,12Z,15Z,18Z)-3-Oxotetracosapentaenoyl-CoA (R07953, EC 2.3.1.16). Catalysed by acetyl-CoA acyltransferase 1: symbB.v1.2.036595.t1, symbB.v1.2.036596.t1, symbB.v1.2.036597.t1.

## Glycogen biosynthesis, glucose-1P => glycogen/starch (module M00854, partly present)
1) D-Glucose 1-phosphate <=> UDP-glucose. Reaction R00289 (symbB.v1.2.004770.t1, symbB.v1.2.004770.t2, symbB.v1.2.011414.t1), as in step 3 of module M00549.
2) UDP-glucose <=> Amylose. UDP-glucose + Amylose <=> UDP + Amylose (R00292, EC 2.4.1.11, 2.4.1.242). Catalysed by glycogenin: symbB.v1.2.025564.t1 (v1.2.025564.t1).
3) From the substrate of step 1: D-Glucose 1-phosphate <=> ADP-glucose. Reaction R00948. No gene is listed for this step.
4) ADP-glucose <=> Amylose. ADP-glucose + Amylose <=> ADP + Amylose (R02421, EC 2.4.1.21). Catalysed by starch synthase: symbB.v1.2.010391.t1 (v1.2.010391.t1), symbB.v1.2.021947.t1 (v1.2.021947.t1), symbB.v1.2.023942.t1 (v1.2.023942.t1), symbB.v1.2.031457.t1 (v1.2.031457.t1), symbB.v1.2.035683.t1 (v1.2.035683.t1), symbB.v1.2.040098.t1 (v1.2.040098.t1).
5) Amylose <=> Starch (R02110, EC 2.4.1.18). Catalysed by 1,4-alpha-glucan branching enzyme: symbB.v1.2.001412.t1 (v1.2.001412.t1), symbB.v1.2.006719.t1 (v1.2.006719.t1), symbB.v1.2.010885.t1 (v1.2.010885.t1), symbB.v1.2.010885.t2 (v1.2.010885.t2), symbB.v1.2.010885.t3 (v1.2.010885.t3), symbB.v1.2.019425.t1 (v1.2.019425.t1), symbB.v1.2.021950.t1 (v1.2.021950.t1), symbB.v1.2.032757.t1 (v1.2.032757.t1).

## Pyrimidine deoxyribonucleotide biosynthesis, UDP => dTTP (module M00938, partly present)
1) UDP <=> dUDP. Reaction R02018 (symbB.v1.2.000159.t1, symbB.v1.2.013017.t1, symbB.v1.2.017980.t1, symbB.v1.2.037033.t1, symbB.v1.2.003760.t1, symbB.v1.2.026582.t1), as in step 7 of module M00053.
2) dUDP <=> dUTP. Reaction R02331 (symbB.v1.2.006031.t1, symbB.v1.2.033455.t1, symbB.v1.2.005972.t1, symbB.v1.2.005972.t2), as in step 8 of module M00053.
3) dUTP <=> dUMP. Reaction R02100. No gene is listed for this step.
4) dUMP <=> dTMP. Reaction R02101 or R06613. No gene is listed for this step.
5) dTMP <=> dTDP. ATP + dTMP <=> ADP + dTDP (R02094, EC 2.7.4.9). Catalysed by dTMP kinase: symbB.v1.2.005369.t1 (v1.2.005369.t1), symbB.v1.2.005370.t1 (v1.2.005370.t1).
6) dTDP <=> dTTP. ATP + dTDP <=> ADP + dTTP (R02093, EC 2.7.4.6). Catalysed by nucleoside-diphosphate kinase: symbB.v1.2.006031.t1, symbB.v1.2.033455.t1; adenylate/nucleoside-diphosphate kinase: symbB.v1.2.005972.t1, symbB.v1.2.005972.t2.

## Methionine degradation (module M00035, partly present)
1) L-Methionine <=> S-Adenosyl-L-methionine. Reaction R00177 (symbB.v1.2.000238.t1, symbB.v1.2.006064.t1, symbB.v1.2.032756.t1), as in step 1 of module M00034.
2) S-Adenosyl-L-methionine <=> S-Adenosyl-L-homocysteine. Reaction R04858. No gene is listed for this step.
3) S-Adenosyl-L-homocysteine <=> L-Homocysteine. S-Adenosyl-L-homocysteine + H2O <=> Adenosine + L-Homocysteine (R00192, EC 3.13.2.1). Catalysed by adenosylhomocysteinase: symbB.v1.2.016697.t1 (v1.2.016697.t1), symbB.v1.2.016698.t1 (v1.2.016698.t1).
4) L-Serine + L-Homocysteine <=> L-Cystathionine. L-Serine + L-Homocysteine <=> L-Cystathionine + H2O (R01290, EC 4.2.1.22). Catalysed by cystathionine beta-synthase: symbB.v1.2.004841.t1 (v1.2.004841.t1).

## Pyrimidine ribonucleotide biosynthesis, UMP => UDP/UTP,CDP/CTP (module M00052, partly present)
1) UMP <=> UDP. ATP + UMP <=> ADP + UDP (R00158, EC 2.7.4.14). Catalysed by UMP-CMP kinase: symbB.v1.2.010444.t1 (v1.2.010444.t1), symbB.v1.2.013539.t1 (v1.2.013539.t1), symbB.v1.2.013539.t2 (v1.2.013539.t2), symbB.v1.2.020315.t1 (v1.2.020315.t1).
2) UDP <=> UTP. ATP + UDP <=> ADP + UTP (R00156, EC 2.7.4.6). Catalysed by nucleoside-diphosphate kinase: symbB.v1.2.006031.t1, symbB.v1.2.033455.t1; adenylate/nucleoside-diphosphate kinase: symbB.v1.2.005972.t1, symbB.v1.2.005972.t2.
3) UTP <=> CTP. Reaction R00571 or R00573. No gene is listed for this step.
4) CTP <=> CDP. ATP + CDP <=> ADP + CTP (R00570, EC 2.7.4.6). Catalysed by nucleoside-diphosphate kinase: symbB.v1.2.006031.t1, symbB.v1.2.033455.t1; adenylate/nucleoside-diphosphate kinase: symbB.v1.2.005972.t1, symbB.v1.2.005972.t2.

## Inositol phosphate metabolism, PI=> PIP2 => Ins(1,4,5)P3 => Ins(1,3,4,5)P4 (module M00130, partly present)
1) 1-Phosphatidyl-D-myo-inositol <=> 1-Phosphatidyl-1D-myo-inositol 4-phosphate. ATP + 1-Phosphatidyl-D-myo-inositol <=> ADP + 1-Phosphatidyl-1D-myo-inositol 4-phosphate (R03361, EC 2.7.1.67). Catalysed by phosphatidylinositol 4-kinase B: symbB.v1.2.005897.t1 (v1.2.005897.t1), symbB.v1.2.005897.t2 (v1.2.005897.t2).
2) 1-Phosphatidyl-1D-myo-inositol 4-phosphate <=> 1-Phosphatidyl-D-myo-inositol 4,5-bisphosphate. ATP + 1-Phosphatidyl-1D-myo-inositol 4-phosphate <=> ADP + 1-Phosphatidyl-D-myo-inositol 4,5-bisphosphate (R03469, EC 2.7.1.68). Catalysed by 1-phosphatidylinositol-4-phosphate 5-kinase: symbB.v1.2.012339.t1 (v1.2.012339.t1), symbB.v1.2.016860.t1 (v1.2.016860.t1), symbB.v1.2.016860.t2 (v1.2.016860.t2), symbB.v1.2.023487.t1 (v1.2.023487.t1), symbB.v1.2.025054.t2 (v1.2.025054.t2), symbB.v1.2.025639.t1 (v1.2.025639.t1), symbB.v1.2.031198.t1 (v1.2.031198.t1).
3) 1-Phosphatidyl-D-myo-inositol 4,5-bisphosphate <=> D-myo-Inositol 1,4,5-trisphosphate. 1-Phosphatidyl-D-myo-inositol 4,5-bisphosphate + H2O <=> D-myo-Inositol 1,4,5-trisphosphate + 1,2-Diacyl-sn-glycerol (R03435, EC 3.1.4.11). Catalysed by phosphatidylinositol phospholipase C, delta: symbB.v1.2.010004.t1 (v1.2.010004.t1), symbB.v1.2.033641.t1 (v1.2.033641.t1).
4) D-myo-Inositol 1,4,5-trisphosphate <=> 1D-myo-Inositol 1,3,4,5-tetrakisphosphate. Reaction R03433. No gene is listed for this step.

## C1-unit interconversion, eukaryotes (module M00141, partly present)
1) Tetrahydrofolate <=> 5,10-Methylenetetrahydrofolate. 5,10-Methylenetetrahydrofolate + Glycine + H2O <=> Tetrahydrofolate + L-Serine (R00945, EC 2.1.2.1). Catalysed by glycine hydroxymethyltransferase: symbB.v1.2.005735.t1 (v1.2.005735.t1), symbB.v1.2.008077.t1 (v1.2.008077.t1), symbB.v1.2.018420.t1 (v1.2.018420.t1), symbB.v1.2.021524.t1 (v1.2.021524.t1), symbB.v1.2.022141.t1 (v1.2.022141.t1), symbB.v1.2.036311.t1 (v1.2.036311.t1).
2) 5,10-Methylenetetrahydrofolate <=> 5,10-Methenyltetrahydrofolate. 5,10-Methylenetetrahydrofolate + NAD+ <=> 5,10-Methenyltetrahydrofolate + NADH (R01218, EC 1.5.1.15). Catalysed by methylenetetrahydrofolate dehydrogenase (NAD+): symbB.v1.2.027029.t1 (v1.2.027029.t1).
3) 5,10-Methenyltetrahydrofolate <=> 10-Formyltetrahydrofolate. Reaction R01655. No gene is listed for this step.
4) 10-Formyltetrahydrofolate <=> Tetrahydrofolate. Tetrahydrofolate + Formate + ATP <=> ADP + Orthophosphate + 10-Formyltetrahydrofolate (R00943, EC 6.3.4.3). Catalysed by formate--tetrahydrofolate ligase: symbB.v1.2.023994.t1 (v1.2.023994.t1).

## Proline metabolism (module M00972, partly present)
1) L-Ornithine <=> L-Glutamate 5-semialdehyde. Reaction R00667. No gene is listed for this step.
2) L-Glutamate 5-semialdehyde <=> (S)-1-Pyrroline-5-carboxylate. L-Glutamate 5-semialdehyde <=> (S)-1-Pyrroline-5-carboxylate + H2O (R03314). Non-enzymatic.
3) (S)-1-Pyrroline-5-carboxylate <=> L-Proline. L-Proline + NAD+ <=> (S)-1-Pyrroline-5-carboxylate + NADH + H+ (R01248, EC 1.5.1.2). Catalysed by pyrroline-5-carboxylate reductase: symbB.v1.2.015943.t1 (v1.2.015943.t1). Alternatively: L-Proline + NADP+ <=> (S)-1-Pyrroline-5-carboxylate + NADPH + H+ (R01251, EC 1.5.1.2). Catalysed by pyrroline-5-carboxylate reductase: symbB.v1.2.015943.t1.
4) L-Proline <=> (S)-1-Pyrroline-5-carboxylate. Reaction R01253 (symbB.v1.2.022001.t1), as in step 1 of module M00970.

## Serine biosynthesis, glycerate-3P => serine (module M00020, partly present)
1) 3-Phospho-D-glycerate <=> 3-Phosphonooxypyruvate. Reaction R01513. No gene is listed for this step.
2) 3-Phosphonooxypyruvate <=> O-Phospho-L-serine. O-Phospho-L-serine + 2-Oxoglutarate <=> 3-Phosphonooxypyruvate + L-Glutamate (R04173, EC 2.6.1.52). Catalysed by phosphoserine aminotransferase: symbB.v1.2.020750.t1 (v1.2.020750.t1), symbB.v1.2.038974.t1 (v1.2.038974.t1).
3) O-Phospho-L-serine <=> L-Serine. O-Phospho-L-serine + H2O <=> L-Serine + Orthophosphate (R00582, EC 3.1.3.3). Catalysed by phosphoserine phosphatase: symbB.v1.2.015670.t1 (v1.2.015670.t1), symbB.v1.2.040660.t1 (v1.2.040660.t1).

## Phenylalanine biosynthesis, chorismate => phenylpyruvate => phenylalanine (module M00024, partly present)
1) Chorismate <=> Prephenate (R01715, EC 5.4.99.5). Catalysed by chorismate mutase: symbB.v1.2.005849.t1 (v1.2.005849.t1).
2) Prephenate <=> Phenylpyruvate. Reaction R01373. No gene is listed for this step.
3) Phenylpyruvate <=> L-Phenylalanine. L-Phenylalanine + 2-Oxoglutarate <=> Phenylpyruvate + L-Glutamate (R00694, EC 2.6.1.5, 2.6.1.57). Catalysed by tyrosine aminotransferase: symbB.v1.2.017044.t1; aromatic amino acid aminotransferase I / 2-aminoadipate transaminase: symbB.v1.2.016220.t1 (v1.2.016220.t1).

## GABA biosynthesis, eukaryotes, putrescine => GABA (module M00135, partly present)
1) Putrescine <=> N-Acetylputrescine. Reaction R01156. No gene is listed for this step.
2) N-Acetylputrescine <=> N4-Acetylaminobutanal. N-Acetylputrescine + H2O + Oxygen <=> N4-Acetylaminobutanal + Ammonia + Hydrogen peroxide (R04025, EC 1.4.3.4). Catalysed by monoamine oxidase: symbB.v1.2.029069.t1 (v1.2.029069.t1), symbB.v1.2.033123.t1 (v1.2.033123.t1).
3) N4-Acetylaminobutanal <=> 4-Acetamidobutanoate. N4-Acetylaminobutanal + NAD+ + H2O <=> 4-Acetamidobutanoate + NADH + H+ (R05050, EC 1.2.1.3). Catalysed by aldehyde dehydrogenase (NAD+): symbB.v1.2.000456.t1 (v1.2.000456.t1), symbB.v1.2.023442.t1 (v1.2.023442.t1), symbB.v1.2.034558.t1 (v1.2.034558.t1).
4) 4-Acetamidobutanoate <=> 4-Aminobutanoate. Reaction R01987. No gene is listed for this step.

## Glutathione biosynthesis, glutamate => glutathione (module M00118, partly present)
1) L-Glutamate <=> gamma-L-Glutamyl-L-cysteine. ATP + L-Glutamate + L-Cysteine <=> ADP + Orthophosphate + gamma-L-Glutamyl-L-cysteine (R00894, EC 6.3.2.2). Catalysed by glutamate---cysteine ligase catalytic subunit: symbB.v1.2.019114.t1 (v1.2.019114.t1), symbB.v1.2.034264.t1 (v1.2.034264.t1).
2) gamma-L-Glutamyl-L-cysteine <=> Glutathione. ATP + gamma-L-Glutamyl-L-cysteine + Glycine <=> ADP + Orthophosphate + Glutathione (R00497, EC 6.3.2.3). Catalysed by glutathione synthase: symbB.v1.2.013998.t1 (v1.2.013998.t1).

## Assimilatory nitrate reduction, nitrate => ammonia (module M00531, partly present)
1) Nitrate <=> Nitrite. Nitrite + NAD+ + H2O <=> Nitrate + NADH + H+ (R00794, EC 1.7.1.1, 1.7.1.2). Catalysed by nitrate reductase (NAD(P)H): symbB.v1.2.036677.t1 (v1.2.036677.t1), symbB.v1.2.039611.t1 (v1.2.039611.t1). Alternatively: Nitrite + NADP+ + H2O <=> Nitrate + NADPH + H+ (R00796, EC 1.7.1.2, 1.7.1.3). Catalysed by nitrate reductase (NAD(P)H): symbB.v1.2.036677.t1, symbB.v1.2.039611.t1.
2) Nitrite <=> Ammonia. Reaction R00790 or R00787 or R00789. No gene is listed for this step.

## Phosphatidylethanolamine (PE) biosynthesis, PA => PS => PE (module M00093, partly present)
1) Phosphatidate <=> CDP-diacylglycerol. CTP + Phosphatidate <=> Diphosphate + CDP-diacylglycerol (R01799, EC 2.7.7.41). Catalysed by phosphatidate cytidylyltransferase: symbB.v1.2.014928.t1 (v1.2.014928.t1).
2) CDP-diacylglycerol <=> Phosphatidylserine. Reaction R01800. No gene is listed for this step.
3) Phosphatidylserine <=> Phosphatidylethanolamine. Phosphatidylserine <=> Phosphatidylethanolamine + CO2 (R02055, EC 4.1.1.65). Catalysed by phosphatidylserine decarboxylase: symbB.v1.2.032937.t1 (v1.2.032937.t1).

## Lipoic acid biosynthesis, plants and bacteria, octanoyl-ACP => dihydrolipoyl-E2/H (module M00881, partly present)
1) Octanoyl-[acp] <=> [Lipoyl-carrier protein E2]-N6-octanoyl-L-lysine. Reaction R12427. No gene is listed for this step.
2) [Lipoyl-carrier protein E2]-N6-octanoyl-L-lysine <=> Enzyme N6-(dihydrolipoyl)lysine. [Lipoyl-carrier protein E2]-N6-octanoyl-L-lysine + [Fe-S] cluster scaffold protein carrying a [4Fe-4S]2+ cluster + 2 S-Adenosyl-L-methionine + 2 Reduced [2Fe-2S] ferredoxin + 8 H+ <=> Enzyme N6-(dihydrolipoyl)lysine + [Fe-S] cluster scaffold protein + 2 Hydrogen sulfide + 4 Fe2+ + 2 L-Methionine + 2 5'-Deoxyadenosine + 2 Oxidized [2Fe-2S] ferredoxin (R12423, EC 2.8.1.8). Catalysed by lipoyl synthase: symbB.v1.2.023993.t1 (v1.2.023993.t1).
3) From the substrate of step 1: Octanoyl-[acp] <=> [Glycine cleavage system H]-N6-octanoyl-L-lysine. Reaction R12428. No gene is listed for this step.
4) [Glycine cleavage system H]-N6-octanoyl-L-lysine <=> Dihydrolipoylprotein. [Glycine cleavage system H]-N6-octanoyl-L-lysine + [Fe-S] cluster scaffold protein carrying a [4Fe-4S]2+ cluster + 2 S-Adenosyl-L-methionine + 2 Reduced [2Fe-2S] ferredoxin + 8 H+ <=> Dihydrolipoylprotein + [Fe-S] cluster scaffold protein + 2 Hydrogen sulfide + 4 Fe2+ + 2 L-Methionine + 2 5'-Deoxyadenosine + 2 Oxidized [2Fe-2S] ferredoxin (R12424, EC 2.8.1.8). Catalysed by lipoyl synthase: symbB.v1.2.023993.t1.

## Guanine ribonucleotide degradation, GMP => Urate (module M00959, partly present)
1) GMP <=> Guanosine. GMP + H2O <=> Guanosine + Orthophosphate (R01227, EC 3.1.3.5). Catalysed by 5'-nucleotidase: symbB.v1.2.017769.t1 (v1.2.017769.t1).
2) Guanosine <=> Guanine. Reaction R02147. No gene is listed for this step.
3) Guanine <=> Xanthine. Guanine + H2O <=> Xanthine + Ammonia (R01676, EC 3.5.4.3). Catalysed by guanine deaminase: symbB.v1.2.027002.t1 (v1.2.027002.t1).
4) Xanthine <=> Urate. Reaction R02103 or R02107. No gene is listed for this step.

## Betaine metabolism, animals, betaine => glycine (module M00974, partly present)
1) Betaine <=> N,N-Dimethylglycine. Reaction R02821. No gene is listed for this step.
2) N,N-Dimethylglycine <=> Sarcosine. N,N-Dimethylglycine + Tetrahydrofolate + Electron-transferring flavoprotein <=> Sarcosine + 5,10-Methylenetetrahydrofolate + Reduced electron-transferring flavoprotein (R01565, EC 1.5.8.4). Catalysed by dimethylglycine dehydrogenase: symbB.v1.2.028204.t1 (v1.2.028204.t1), symbB.v1.2.028204.t2 (v1.2.028204.t2), symbB.v1.2.028204.t3 (v1.2.028204.t3).
3) Sarcosine <=> Glycine. Sarcosine + Tetrahydrofolate + Electron-transferring flavoprotein <=> Glycine + 5,10-Methylenetetrahydrofolate + Reduced electron-transferring flavoprotein (R00611, EC 1.5.8.3). Catalysed by sarcosine dehydrogenase: symbB.v1.2.021035.t1 (v1.2.021035.t1).

## UDP-GlcA biosynthesis, myo-inositol => GlcA => UDP-GlcA (module M00994, partly present)
1) myo-Inositol <=> D-Glucuronate. myo-Inositol + Oxygen <=> D-Glucuronate + H2O (R01184, EC 1.13.99.1). Catalysed by inositol oxygenase: symbB.v1.2.015314.t1 (v1.2.015314.t1).
2) D-Glucuronate <=> D-Glucuronate 1-phosphate. Reaction R01476. No gene is listed for this step.
3) D-Glucuronate 1-phosphate <=> UDP-glucuronate. UTP + D-Glucuronate 1-phosphate <=> Diphosphate + UDP-glucuronate (R01381, EC 2.7.7.64). Catalysed by UDP-sugar pyrophosphorylase: symbB.v1.2.004770.t1, symbB.v1.2.004770.t2, symbB.v1.2.011414.t1.

## Further reactions
* (3R)-3-Hydroxybutanoyl-[acyl-carrier protein] <=> But-2-enoyl-[acyl-carrier protein]. (3R)-3-Hydroxybutanoyl-[acyl-carrier protein] <=> But-2-enoyl-[acyl-carrier protein] + H2O (R04428, EC 4.2.1.59). Catalysed by 3-hydroxyacyl-[acyl-carrier-protein] dehydratase: symbB.v1.2.038204.t1.
* But-2-enoyl-[acyl-carrier protein] <=> Butyryl-[acp]. Butyryl-[acp] + NAD+ <=> But-2-enoyl-[acyl-carrier protein] + NADH + H+ (R04429, EC 1.3.1.9). Catalysed by enoyl-[acyl-carrier protein] reductase I: symbB.v1.2.033200.t1.
* But-2-enoyl-[acyl-carrier protein] <=> Butyryl-[acp]. Butyryl-[acp] + NADP+ <=> But-2-enoyl-[acyl-carrier protein] + NADPH + H+ (R04430, EC 1.3.1.10). Catalysed by enoyl-[acyl-carrier protein] reductase I: symbB.v1.2.033200.t1.
* Butyryl-[acp] + Malonyl-[acyl-carrier protein] <=> 3-Oxohexanoyl-[acp]. Butyryl-[acp] + Malonyl-[acyl-carrier protein] <=> 3-Oxohexanoyl-[acp] + CO2 + Acyl-carrier protein (R04952, EC 2.3.1.179). Catalysed by 3-oxoacyl-[acyl-carrier-protein] synthase II: symbB.v1.2.029479.t1.
* (3R)-3-Hydroxyhexanoyl-[acyl-carrier protein] <=> trans-Hex-2-enoyl-[acp]. (3R)-3-Hydroxyhexanoyl-[acyl-carrier protein] <=> trans-Hex-2-enoyl-[acp] + H2O (R04954, EC 4.2.1.59). Catalysed by 3-hydroxyacyl-[acyl-carrier-protein] dehydratase: symbB.v1.2.038204.t1.
* trans-Hex-2-enoyl-[acp] <=> Hexanoyl-[acp]. Hexanoyl-[acp] + NAD+ <=> trans-Hex-2-enoyl-[acp] + NADH + H+ (R04955, EC 1.3.1.9). Catalysed by enoyl-[acyl-carrier protein] reductase I: symbB.v1.2.033200.t1.
* trans-Hex-2-enoyl-[acp] <=> Hexanoyl-[acp]. Hexanoyl-[acp] + NADP+ <=> trans-Hex-2-enoyl-[acp] + NADPH + H+ (R04956, EC 1.3.1.10). Catalysed by enoyl-[acyl-carrier protein] reductase I: symbB.v1.2.033200.t1.
* Hexanoyl-[acp] + Malonyl-[acyl-carrier protein] <=> 3-Oxooctanoyl-[acp]. Hexanoyl-[acp] + Malonyl-[acyl-carrier protein] <=> 3-Oxooctanoyl-[acp] + CO2 + Acyl-carrier protein (R04957, EC 2.3.1.179). Catalysed by 3-oxoacyl-[acyl-carrier-protein] synthase II: symbB.v1.2.029479.t1.
* (3R)-3-Hydroxyoctanoyl-[acyl-carrier protein] <=> trans-Oct-2-enoyl-[acp]. (3R)-3-Hydroxyoctanoyl-[acyl-carrier protein] <=> trans-Oct-2-enoyl-[acp] + H2O (R04537, EC 4.2.1.59). Catalysed by 3-hydroxyacyl-[acyl-carrier-protein] dehydratase: symbB.v1.2.038204.t1.
* trans-Oct-2-enoyl-[acp] <=> Octanoyl-[acp]. Octanoyl-[acp] + NAD+ <=> trans-Oct-2-enoyl-[acp] + NADH + H+ (R04958, EC 1.3.1.9). Catalysed by enoyl-[acyl-carrier protein] reductase I: symbB.v1.2.033200.t1.
* trans-Oct-2-enoyl-[acp] <=> Octanoyl-[acp]. Octanoyl-[acp] + NADP+ <=> trans-Oct-2-enoyl-[acp] + NADPH + H+ (R04959, EC 1.3.1.10). Catalysed by enoyl-[acyl-carrier protein] reductase I: symbB.v1.2.033200.t1.
* Octanoyl-[acp] + Malonyl-[acyl-carrier protein] <=> 3-Oxodecanoyl-[acp]. Octanoyl-[acp] + Malonyl-[acyl-carrier protein] <=> 3-Oxodecanoyl-[acp] + CO2 + Acyl-carrier protein (R04960, EC 2.3.1.179). Catalysed by 3-oxoacyl-[acyl-carrier-protein] synthase II: symbB.v1.2.029479.t1.
* (3R)-3-Hydroxydecanoyl-[acyl-carrier protein] <=> trans-Dec-2-enoyl-[acp]. (3R)-3-Hydroxydecanoyl-[acyl-carrier protein] <=> trans-Dec-2-enoyl-[acp] + H2O (R04535, EC 4.2.1.59). Catalysed by 3-hydroxyacyl-[acyl-carrier-protein] dehydratase: symbB.v1.2.038204.t1.
* trans-Dec-2-enoyl-[acp] <=> Decanoyl-[acp]. Decanoyl-[acp] + NAD+ <=> trans-Dec-2-enoyl-[acp] + NADH + H+ (R04961, EC 1.3.1.9). Catalysed by enoyl-[acyl-carrier protein] reductase I: symbB.v1.2.033200.t1.
* trans-Dec-2-enoyl-[acp] <=> Decanoyl-[acp]. Decanoyl-[acp] + NADP+ <=> trans-Dec-2-enoyl-[acp] + NADPH + H+ (R04962, EC 1.3.1.10). Catalysed by enoyl-[acyl-carrier protein] reductase I: symbB.v1.2.033200.t1.
* Decanoyl-[acp] + Malonyl-[acyl-carrier protein] <=> 3-Oxododecanoyl-[acp]. Decanoyl-[acp] + Malonyl-[acyl-carrier protein] <=> 3-Oxododecanoyl-[acp] + CO2 + Acyl-carrier protein (R04963, EC 2.3.1.179). Catalysed by 3-oxoacyl-[acyl-carrier-protein] synthase II: symbB.v1.2.029479.t1.
* (3R)-3-Hydroxydodecanoyl-[acyl-carrier protein] <=> trans-Dodec-2-enoyl-[acp]. (3R)-3-Hydroxydodecanoyl-[acyl-carrier protein] <=> trans-Dodec-2-enoyl-[acp] + H2O (R04965, EC 4.2.1.59). Catalysed by 3-hydroxyacyl-[acyl-carrier-protein] dehydratase: symbB.v1.2.038204.t1.
* trans-Dodec-2-enoyl-[acp] <=> Dodecanoyl-[acyl-carrier protein]. Dodecanoyl-[acyl-carrier protein] + NAD+ <=> trans-Dodec-2-enoyl-[acp] + NADH + H+ (R04724, EC 1.3.1.9). Catalysed by enoyl-[acyl-carrier protein] reductase I: symbB.v1.2.033200.t1.
* trans-Dodec-2-enoyl-[acp] <=> Dodecanoyl-[acyl-carrier protein]. Dodecanoyl-[acyl-carrier protein] + NADP+ <=> trans-Dodec-2-enoyl-[acp] + NADPH + H+ (R04725, EC 1.3.1.10). Catalysed by enoyl-[acyl-carrier protein] reductase I: symbB.v1.2.033200.t1.
* Dodecanoyl-[acyl-carrier protein] + Malonyl-[acyl-carrier protein] <=> 3-Oxotetradecanoyl-[acp]. Dodecanoyl-[acyl-carrier protein] + Malonyl-[acyl-carrier protein] <=> 3-Oxotetradecanoyl-[acp] + CO2 + Acyl-carrier protein (R04726, EC 2.3.1.179). Catalysed by 3-oxoacyl-[acyl-carrier-protein] synthase II: symbB.v1.2.029479.t1.
* (3R)-3-Hydroxytetradecanoyl-[acyl-carrier protein] <=> trans-Tetradec-2-enoyl-[acp]. (3R)-3-Hydroxytetradecanoyl-[acyl-carrier protein] <=> trans-Tetradec-2-enoyl-[acp] + H2O (R04568, EC 4.2.1.59). Catalysed by 3-hydroxyacyl-[acyl-carrier-protein] dehydratase: symbB.v1.2.038204.t1.
* trans-Tetradec-2-enoyl-[acp] <=> Tetradecanoyl-[acp]. Tetradecanoyl-[acp] + NAD+ <=> trans-Tetradec-2-enoyl-[acp] + NADH + H+ (R04966, EC 1.3.1.9). Catalysed by enoyl-[acyl-carrier protein] reductase I: symbB.v1.2.033200.t1.
* trans-Tetradec-2-enoyl-[acp] <=> Tetradecanoyl-[acp]. Tetradecanoyl-[acp] + NADP+ <=> trans-Tetradec-2-enoyl-[acp] + NADPH + H+ (R04967, EC 1.3.1.10). Catalysed by enoyl-[acyl-carrier protein] reductase I: symbB.v1.2.033200.t1.
* Tetradecanoyl-[acp] + Malonyl-[acyl-carrier protein] <=> 3-Oxohexadecanoyl-[acp]. Tetradecanoyl-[acp] + Malonyl-[acyl-carrier protein] <=> 3-Oxohexadecanoyl-[acp] + CO2 + Acyl-carrier protein (R04968, EC 2.3.1.179). Catalysed by 3-oxoacyl-[acyl-carrier-protein] synthase II: symbB.v1.2.029479.t1.
* (3R)-3-Hydroxypalmitoyl-[acyl-carrier protein] <=> trans-Hexadec-2-enoyl-[acp]. (3R)-3-Hydroxypalmitoyl-[acyl-carrier protein] <=> trans-Hexadec-2-enoyl-[acp] + H2O (R04544, EC 4.2.1.59). Catalysed by 3-hydroxyacyl-[acyl-carrier-protein] dehydratase: symbB.v1.2.038204.t1.
* trans-Hexadec-2-enoyl-[acp] <=> Hexadecanoyl-[acp]. Hexadecanoyl-[acp] + NAD+ <=> trans-Hexadec-2-enoyl-[acp] + NADH + H+ (R04969, EC 1.3.1.9). Catalysed by enoyl-[acyl-carrier protein] reductase I: symbB.v1.2.033200.t1.
* trans-Hexadec-2-enoyl-[acp] <=> Hexadecanoyl-[acp]. Hexadecanoyl-[acp] + NADP+ <=> trans-Hexadec-2-enoyl-[acp] + NADPH + H+ (R04970, EC 1.3.1.10). Catalysed by enoyl-[acyl-carrier protein] reductase I: symbB.v1.2.033200.t1.
* (25R)-3alpha,7alpha,12alpha-Trihydroxy-5beta-cholestan-26-oyl-CoA <=> (25S)-3alpha,7alpha,12alpha-Trihydroxy-5beta-cholestan-26-oyl-CoA (R08734, EC 5.1.99.4). Catalysed by alpha-methylacyl-CoA racemase: symbB.v1.2.002386.t1 (v1.2.002386.t1), symbB.v1.2.002386.t2 (v1.2.002386.t2).
* (25R)-3alpha,7alpha-Dihydroxy-5beta-cholestanoyl-CoA <=> (25S)-3alpha,7alpha-Dihydroxy-5beta-cholestanoyl-CoA (R08739, EC 5.1.99.4). Catalysed by alpha-methylacyl-CoA racemase: symbB.v1.2.002386.t1, symbB.v1.2.002386.t2.
* Cycloartenol <=> 24-Methylidenecycloartanol. Cycloartenol + S-Adenosyl-L-methionine <=> 24-Methylidenecycloartanol + S-Adenosyl-L-homocysteine (R07481, EC 2.1.1.41). Catalysed by sterol 24-C-methyltransferase: symbB.v1.2.010320.t1 (v1.2.010320.t1), symbB.v1.2.040208.t1 (v1.2.040208.t1).
* Obtusifoliol <=> 4alpha-Methyl-5alpha-ergosta-8,14,24(28)-trien-3beta-ol. Obtusifoliol + 3 [Reduced NADPH---hemoprotein reductase] + 3 Oxygen <=> 4alpha-Methyl-5alpha-ergosta-8,14,24(28)-trien-3beta-ol + Formate + 3 [Oxidized NADPH---hemoprotein reductase] + 4 H2O (R05731, EC 1.14.14.154). Catalysed by sterol 14alpha-demethylase: symbB.v1.2.021020.t1 (v1.2.021020.t1).
* Delta7-Avenasterol <=> 5-Dehydroavenasterol. Delta7-Avenasterol + 2 Ferrocytochrome b5 + Oxygen + 2 H+ <=> 5-Dehydroavenasterol + 2 Ferricytochrome b5 + 2 H2O (R07486, EC 1.14.19.20). Catalysed by Delta7-sterol 5-desaturase: symbB.v1.2.034753.t1 (v1.2.034753.t1), symbB.v1.2.037901.t1 (v1.2.037901.t1).
* Episterol <=> 5-Dehydroepisterol. Episterol + 2 Ferrocytochrome b5 + Oxygen + 2 H+ <=> 5-Dehydroepisterol + 2 Ferricytochrome b5 + 2 H2O (R07491, EC 1.14.19.20). Catalysed by Delta7-sterol 5-desaturase: symbB.v1.2.034753.t1, symbB.v1.2.037901.t1.
* trans,trans-Farnesyl diphosphate <=> Presqualene diphosphate. 2 trans,trans-Farnesyl diphosphate <=> Diphosphate + Presqualene diphosphate (R00702, EC 2.5.1.21). Catalysed by farnesyl-diphosphate farnesyltransferase: symbB.v1.2.017867.t1 (v1.2.017867.t1).
* Presqualene diphosphate <=> Squalene. Presqualene diphosphate + NADPH + H+ <=> Diphosphate + Squalene + NADP+ (R02872, EC 2.5.1.21). Catalysed by farnesyl-diphosphate farnesyltransferase: symbB.v1.2.017867.t1.
* Lanosterol <=> 4,4-Dimethyl-5alpha-cholesta-8,14,24-trien-3beta-ol. Lanosterol + 3 [Reduced NADPH---hemoprotein reductase] + 3 Oxygen <=> 4,4-Dimethyl-5alpha-cholesta-8,14,24-trien-3beta-ol + Formate + 3 [Oxidized NADPH---hemoprotein reductase] + 4 H2O (R05640, EC 1.14.14.154). Catalysed by sterol 14alpha-demethylase: symbB.v1.2.021020.t1.
* Zymosterol <=> Fecosterol. S-Adenosyl-L-methionine + Zymosterol <=> S-Adenosyl-L-homocysteine + Fecosterol (R04427, EC 2.1.1.41). Catalysed by sterol 24-C-methyltransferase: symbB.v1.2.010320.t1, symbB.v1.2.040208.t1.
* Lathosterol <=> 7-Dehydrocholesterol. Lathosterol + 2 Ferrocytochrome b5 + Oxygen + 2 H+ <=> 7-Dehydrocholesterol + 2 Ferricytochrome b5 + 2 H2O (R07215, EC 1.14.19.20). Catalysed by Delta7-sterol 5-desaturase: symbB.v1.2.034753.t1, symbB.v1.2.037901.t1.
* OPC8-CoA <=> trans-2-Enoyl-OPC8-CoA. OPC8-CoA + FAD <=> trans-2-Enoyl-OPC8-CoA + FADH2 (R07888, EC 1.3.3.6). Catalysed by acyl-CoA oxidase: symbB.v1.2.019398.t1, symbB.v1.2.034764.t1, symbB.v1.2.034764.t2.
* 3-Oxo-OPC8-CoA <=> OPC6-CoA. OPC6-CoA + Acetyl-CoA <=> CoA + 3-Oxo-OPC8-CoA (R07891, EC 2.3.1.16). Catalysed by acetyl-CoA acyltransferase 1: symbB.v1.2.036595.t1, symbB.v1.2.036596.t1, symbB.v1.2.036597.t1.
* OPC6-CoA <=> trans-2-Enoyl-OPC6-CoA. OPC6-CoA + FAD <=> trans-2-Enoyl-OPC6-CoA + FADH2 (R07892, EC 1.3.3.6). Catalysed by acyl-CoA oxidase: symbB.v1.2.019398.t1, symbB.v1.2.034764.t1, symbB.v1.2.034764.t2.
* 3-Oxo-OPC6-CoA <=> OPC4-CoA. OPC4-CoA + Acetyl-CoA <=> CoA + 3-Oxo-OPC6-CoA (R07895, EC 2.3.1.16). Catalysed by acetyl-CoA acyltransferase 1: symbB.v1.2.036595.t1, symbB.v1.2.036596.t1, symbB.v1.2.036597.t1.
* OPC4-CoA <=> trans-2-Enoyl-OPC4-CoA. OPC4-CoA + FAD <=> trans-2-Enoyl-OPC4-CoA + FADH2 (R07896, EC 1.3.3.6). Catalysed by acyl-CoA oxidase: symbB.v1.2.019398.t1, symbB.v1.2.034764.t1, symbB.v1.2.034764.t2.
* 3-Oxo-OPC4-CoA <=> (+)-7-Isojasmonic acid CoA. (+)-7-Isojasmonic acid CoA + Acetyl-CoA <=> CoA + 3-Oxo-OPC4-CoA (R07899, EC 2.3.1.16). Catalysed by acetyl-CoA acyltransferase 1: symbB.v1.2.036595.t1, symbB.v1.2.036596.t1, symbB.v1.2.036597.t1.
* N-Acetyl-D-glucosaminyldiphosphodolichol <=> N,N'-Chitobiosyldiphosphodolichol. UDP-N-acetyl-D-glucosamine + N-Acetyl-D-glucosaminyldiphosphodolichol <=> UDP + N,N'-Chitobiosyldiphosphodolichol (R05970, EC 2.4.1.141). Catalysed by beta-1,4-N-acetylglucosaminyltransferase: symbB.v1.2.034275.t1 (v1.2.034275.t1).
* N,N'-Chitobiosyldiphosphodolichol <=> (GlcNAc)2 (Man)1 (PP-Dol)1. GDP-D-mannose + N,N'-Chitobiosyldiphosphodolichol <=> GDP + G00003 (R05972, EC 2.4.1.142). Catalysed by beta-1,4-mannosyltransferase: symbB.v1.2.027383.t1 (v1.2.027383.t1).
* (GlcNAc)2 (Man)3 (PP-Dol)1 <=> (GlcNAc)2 (Man)4 (PP-Dol)1. G00005 + GDP-D-mannose <=> G10526 + GDP (R06127, EC 2.4.1.131). Catalysed by alpha-1,2-mannosyltransferase: symbB.v1.2.001761.t1 (v1.2.001761.t1).
* (GlcNAc)2 (Man)4 (PP-Dol)1 <=> (GlcNAc)2 (Man)5 (PP-Dol)1. G10526 + GDP-D-mannose <=> G00006 + GDP (R06128, EC 2.4.1.131). Catalysed by alpha-1,2-mannosyltransferase: symbB.v1.2.001761.t1.
* Dolichyl phosphate <=> Dolichyl beta-D-glucosyl phosphate. UDP-glucose + Dolichyl phosphate <=> UDP + Dolichyl beta-D-glucosyl phosphate (R01005, EC 2.4.1.117). Catalysed by dolichyl-phosphate beta-glucosyltransferase: symbB.v1.2.007750.t1 (v1.2.007750.t1).
* (Glc)1 (GlcNAc)2 (Man)9 (PP-Dol)1 <=> (Glc)2 (GlcNAc)2 (Man)9 (PP-Dol)1. Dolichyl D-glucosyl phosphate + G10598 <=> Dolichyl phosphate + G10599 (R06263, EC 2.4.1.265). Catalysed by alpha-1,3-glucosyltransferase: symbB.v1.2.020099.t1 (v1.2.020099.t1).
* (Glc)2 (GlcNAc)2 (Man)9 (PP-Dol)1 <=> (Glc)3 (GlcNAc)2 (Man)9 (PP-Dol)1. Dolichyl D-glucosyl phosphate + G10599 <=> Dolichyl phosphate + G00008 (R06264, EC 2.4.1.256). Catalysed by alpha-1,2-glucosyltransferase: symbB.v1.2.021974.t1 (v1.2.021974.t1).
* Citrate <=> Acetyl-CoA. ATP + Citrate + CoA <=> ADP + Orthophosphate + Acetyl-CoA + Oxaloacetate (R00352, EC 2.3.3.8). Catalysed by ATP citrate (pro-S)-lyase: symbB.v1.2.003200.t1 (v1.2.003200.t1), symbB.v1.2.026551.t1 (v1.2.026551.t1), symbB.v1.2.028198.t1 (v1.2.028198.t1), symbB.v1.2.030373.t1 (v1.2.030373.t1).
* Phytyl diphosphate + Homogentisate <=> 2-Methyl-6-phytylquinol. Phytyl diphosphate + Homogentisate <=> 2-Methyl-6-phytylquinol + Diphosphate + CO2 (R07500, EC 2.5.1.115). Catalysed by homogentisate phytyltransferase / homogentisate geranylgeranyltransferase: symbB.v1.2.025201.t1 (v1.2.025201.t1).
* Geranylgeranyl diphosphate + Homogentisate <=> 6-Geranylgeranyl-2-methylbenzene-1,4-diol. Geranylgeranyl diphosphate + Homogentisate <=> Diphosphate + 6-Geranylgeranyl-2-methylbenzene-1,4-diol + CO2 (R10708, EC 2.5.1.116). Catalysed by homogentisate phytyltransferase / homogentisate geranylgeranyltransferase: symbB.v1.2.025201.t1.
* Acetoacetyl-CoA + Acetyl-CoA <=> (S)-3-Hydroxy-3-methylglutaryl-CoA. (S)-3-Hydroxy-3-methylglutaryl-CoA + CoA <=> Acetyl-CoA + H2O + Acetoacetyl-CoA (R01978, EC 2.3.3.10). Catalysed by hydroxymethylglutaryl-CoA synthase: symbB.v1.2.022250.t3 (v1.2.022250.t3).
* Isopentenyl phosphate <=> Isopentenyl diphosphate. ATP + Isopentenyl phosphate <=> ADP + Isopentenyl diphosphate (R10093, EC 2.7.4.26). Catalysed by isopentenyl phosphate kinase: symbB.v1.2.021279.t1 (v1.2.021279.t1).
* Glutaryl-CoA <=> Crotonoyl-CoA. Glutaryl-CoA + Electron-transferring flavoprotein <=> Crotonoyl-CoA + Reduced electron-transferring flavoprotein + CO2 (R02488, EC 1.3.8.6). Catalysed by glutaryl-CoA dehydrogenase: symbB.v1.2.010129.t1 (v1.2.010129.t1).
* L-2-Aminoadipate <=> 2-Oxoadipate. L-2-Aminoadipate + 2-Oxoglutarate <=> 2-Oxoadipate + L-Glutamate (R01939, EC 2.6.1.39). Catalysed by aromatic amino acid aminotransferase I / 2-aminoadipate transaminase: symbB.v1.2.016220.t1.
* N-(5'-Phospho-D-1'-ribulosylformimino)-5-amino-1-(5''-phospho-D-ribosyl)-4-imidazolecarboxamide <=> D-erythro-1-(Imidazol-4-yl)glycerol 3-phosphate. N-(5'-Phospho-D-1'-ribulosylformimino)-5-amino-1-(5''-phospho-D-ribosyl)-4-imidazolecarboxamide + L-Glutamine <=> D-erythro-1-(Imidazol-4-yl)glycerol 3-phosphate + 1-(5'-Phosphoribosyl)-5-amino-4-imidazolecarboxamide + L-Glutamate (R04558, EC 4.3.2.10). Catalysed by imidazole glycerol-phosphate synthase: symbB.v1.2.010568.t1 (v1.2.010568.t1).
* D-erythro-1-(Imidazol-4-yl)glycerol 3-phosphate <=> 3-(Imidazol-4-yl)-2-oxopropyl phosphate. D-erythro-1-(Imidazol-4-yl)glycerol 3-phosphate <=> 3-(Imidazol-4-yl)-2-oxopropyl phosphate + H2O (R03457, EC 4.2.1.19). Catalysed by imidazoleglycerol-phosphate dehydratase: symbB.v1.2.030446.t1 (v1.2.030446.t1).
* L-Histidinol <=> L-Histidinal. L-Histidinol + NAD+ <=> L-Histidinal + NADH + H+ (R03012, EC 1.1.1.23). Catalysed by histidinol dehydrogenase: symbB.v1.2.004318.t1 (v1.2.004318.t1).
* L-Histidinal <=> L-Histidine. L-Histidinal + H2O + NAD+ <=> L-Histidine + NADH + H+ (R01163, EC 1.1.1.23). Catalysed by histidinol dehydrogenase: symbB.v1.2.004318.t1.
